Path2Models BMID000000141452: Fatty acid biosynthesis
Organism: Desulfovibrio salexigens (strain ATCC 14822 / DSM 2638 / NCIB 8403 / VKM B-1763)
44 reactions and 15 genes.
The model assigns no subsystems; reactions are grouped by the KEGG pathway of their KEGG reaction, so a group may be only a fragment of its pathway. Arrows are two-way because the pipeline did not curate directions.

reaction | equation | compartment | EC | gene rule | PMID
R07765 | H(+) + NADH(2-) + (2E)-Octadecenoyl-[acp] ⇌ Octadecanoyl-[acyl-carrier protein] + NAD(+) | intracellular | 1.3.1.93 | Desal_2022 | -
Hexadecanoyl-[acyl-carrier protein]:malonyl-CoA C-acyltransferase(decarboxylating, oxoacyl- and enoyl-reducing) | H(+) + NADH(2-) + trans-Hexadec-2-enoyl-[acp] ⇌ NAD(+) + palmitoyl-[acyl-carrier protein] | intracellular | 1.3.1.9, 2.3.1.86 | Desal_2022 | -
R07762 | CO(2) + 3-Oxostearoyl-[acp] + holo-[acyl-carrier protein] ⇌ carboxyacetyl-[acyl-carrier protein] + palmitoyl-[acyl-carrier protein] | intracellular | 2.3.1.179, 2.3.1.199, 2.3.1.41 | Desal_0523 or Desal_0538 or Desal_0658 or Desal_0540 | -
Hexadecanoyl-[acyl-carrier protein:malonyl-CoA C-acyltransferase(decarboxylating, oxoacyl- and enoyl-reducing and thioester-hydrolysing) | H(+) + trans-Hexadec-2-enoyl-[acp] + NADPH ⇌ NADP(+) + palmitoyl-[acyl-carrier protein] | intracellular | 1.3.1.10, 2.3.1.85 | Desal_2022 | -
R07763 | H(+) + 3-Oxostearoyl-[acp] + NADPH ⇌ 3-Hydroxyoctadecanoyl-[acp] + NADP(+) | intracellular | 1.1.1.100 | Desal_0541 or Desal_0576 or Desal_0660 | -
R07764 | H2O + (2E)-Octadecenoyl-[acp] ⇌ 3-Hydroxyoctadecanoyl-[acp] | intracellular | 4.2.1.134 | Desal_2521 | -
(3R)-3-Hydroxypalmitoyl-[acyl-carrier-protein]:NADP+ oxidoreductase | H(+) + 3-oxopalmitoyl-[acyl-carrier protein] + NADPH ⇌ (3R)-3-Hydroxypalmitoyl-[acyl-carrier protein] + NADP(+) | intracellular | 1.1.1.100, 2.3.1.85, 2.3.1.86 | Desal_0541 or Desal_0576 or Desal_0660 | -
(3R)-3-Hydroxypalmitoyl-[acyl-carrier-protein] hydro-lyase | H2O + trans-Hexadec-2-enoyl-[acp] ⇌ (3R)-3-Hydroxypalmitoyl-[acyl-carrier protein] | intracellular | 2.3.1.85, 2.3.1.86, 4.2.1.59, 4.2.1.61 | Desal_2521 | -
(3R)-3-Hydroxytetradecanoyl-[acyl-carrier-protein]:NADP+ oxidoreductase | H(+) + 3-Oxotetradecanoyl-[acp] + NADPH ⇌ (3R)-3-Hydroxytetradecanoyl-[acyl-carrier protein] + NADP(+) | intracellular | 1.1.1.100, 2.3.1.85, 2.3.1.86 | Desal_0541 or Desal_0576 or Desal_0660 | -
(3R)-3-Hydroxypalmitoyl-[acyl-carrier-protein] hydro-lyase | H2O + trans-Tetradec-2-enoyl-[acp] ⇌ (3R)-3-Hydroxytetradecanoyl-[acyl-carrier protein] | intracellular | 2.3.1.85, 2.3.1.86, 4.2.1.59, 4.2.1.61 | Desal_2521 | -
(3R)-3-Hydroxydodecanoyl-[acyl-carrier-protein]:NADP+ oxidoreductase | H(+) + 3-Oxododecanoyl-[acp] + NADPH ⇌ (R)-3-Hydroxydodecanoyl-[acp] + NADP(+) | intracellular | 1.1.1.100, 2.3.1.85, 2.3.1.86 | Desal_0541 or Desal_0576 or Desal_0660 | -
(3R)-3-Hydroxybutanoyl-[acyl-carrier-protein] hydro-lyase | H2O + trans-Dodec-2-enoyl-[acp] ⇌ (R)-3-Hydroxydodecanoyl-[acp] | intracellular | 2.3.1.85, 2.3.1.86, 4.2.1.58, 4.2.1.59, 4.2.1.60, 4.2.1.61 | Desal_2521 | -
(3R)-3-Hydroxydecanoyl-[acyl-carrier-protein]:NADP+ oxidoreductase | H(+) + 3-Oxodecanoyl-[acp] + NADPH ⇌ (3R)-3-Hydroxydecanoyl-[acyl-carrier protein] + NADP(+) | intracellular | 1.1.1.100, 2.3.1.85, 2.3.1.86 | Desal_0541 or Desal_0576 or Desal_0660 | -
(3R)-3-Hydroxybutanoyl-[acyl-carrier-protein] hydro-lyase | H2O + trans-Dec-2-enoyl-[acp] ⇌ (3R)-3-Hydroxydecanoyl-[acyl-carrier protein] | intracellular | 2.3.1.85, 2.3.1.86, 4.2.1.58, 4.2.1.59, 4.2.1.60, 4.2.1.61 | Desal_2521 | -
(3R)-3-Hydroxyoctanoyl-[acyl-carrier-protein]:NADP+ oxidoreductase | H(+) + 3-Oxooctanoyl-[acp] + NADPH ⇌ (3R)-3-Hydroxyoctanoyl-[acyl-carrier protein] + NADP(+) | intracellular | 1.1.1.100, 2.3.1.85, 2.3.1.86 | Desal_0541 or Desal_0576 or Desal_0660 | -
(3R)-3-Hydroxybutanoyl-[acyl-carrier-protein] hydro-lyase | H2O + trans-Oct-2-enoyl-[acp] ⇌ (3R)-3-Hydroxyoctanoyl-[acyl-carrier protein] | intracellular | 2.3.1.85, 2.3.1.86, 4.2.1.58, 4.2.1.59, 4.2.1.61 | Desal_2521 | -
(3R)-3-Hydroxyhexanoyl-[acyl-carrier-protein]:NADP+ oxidoreductase | H(+) + 3-Oxohexanoyl-[acp] + NADPH ⇌ (R)-3-Hydroxyhexanoyl-[acp] + NADP(+) | intracellular | 1.1.1.100, 2.3.1.85, 2.3.1.86 | Desal_0541 or Desal_0576 or Desal_0660 | -
(3R)-3-Hydroxybutanoyl-[acyl-carrier-protein] hydro-lyase | H2O + trans-Hex-2-enoyl-[acp] ⇌ (R)-3-Hydroxyhexanoyl-[acp] | intracellular | 2.3.1.85, 2.3.1.86, 4.2.1.58, 4.2.1.59 | Desal_2521 | -
(3R)-3-Hydroxybutanoyl-[acyl-carrier protein]:NADP+ oxidoreductase | H(+) + acetoacetyl-[acyl-carrier protein] + NADPH ⇌ NADP(+) + (3R)-3-Hydroxybutanoyl-[acyl-carrier protein] | intracellular | 1.1.1.100, 2.3.1.85, 2.3.1.86 | Desal_0541 or Desal_0576 or Desal_0660 | -
(3R)-3-Hydroxybutanoyl-[acyl-carrier-protein] hydro-lyase | H2O + But-2-enoyl-[acyl-carrier protein] ⇌ (3R)-3-Hydroxybutanoyl-[acyl-carrier protein] | intracellular | 4.2.1.58, 4.2.1.59 | Desal_2521 | -
Tetradecanoyl-[acyl-carrier protein]:malonyl-CoA C-acyltransferase(decarboxylating, oxoacyl- and enoyl-reducing and thioester-hydrolysing) | H(+) + trans-Tetradec-2-enoyl-[acp] + NADPH ⇌ NADP(+) + myristoyl-[acyl-carrier protein] | intracellular | 1.3.1.10, 2.3.1.85 | Desal_2022 | -
Tetradecanoyl-[acyl-carrier protein]:malonyl-[acyl-carrier-protein] C-acyltransferase (decarboxylating) | CO(2) + 3-oxopalmitoyl-[acyl-carrier protein] + holo-[acyl-carrier protein] ⇌ carboxyacetyl-[acyl-carrier protein] + myristoyl-[acyl-carrier protein] | intracellular | 2.3.1.179, 2.3.1.180, 2.3.1.41, 2.3.1.85, 2.3.1.86 | Desal_0523 or Desal_0538 or Desal_0658 or Desal_0540 | -
Acyl-[acyl-carrier-protein]:malonyl-[acyl-carrier-protein] C-acyltransferase (decarboxylating) | acetyl-[acyl-carrier protein] + carboxyacetyl-[acyl-carrier protein] ⇌ acetoacetyl-[acyl-carrier protein] + CO(2) + holo-[acyl-carrier protein] | intracellular | 2.3.1.179, 2.3.1.180, 2.3.1.41, 2.3.1.85, 2.3.1.86 | Desal_0661 or Desal_3652 or Desal_0540 or Desal_0523 or Desal_0538 or Desal_0658 | -
acetyl-CoA:[acyl-carrier-protein] S-acetyltransferase | CoA + acetyl-[acyl-carrier protein] ⇌ acetyl-CoA(4-) + holo-[acyl-carrier protein] | intracellular | 2.3.1.179, 2.3.1.180, 2.3.1.38, 2.3.1.41, 2.3.1.85, 2.3.1.86 | Desal_0661 or Desal_3652 | -
dodecanoyl-[acyl-carrier-protein]:malonyl-[acyl-carrier-protein] C-acyltransferase (decarboxylating) | CO(2) + 3-Oxotetradecanoyl-[acp] + holo-[acyl-carrier protein] ⇌ carboxyacetyl-[acyl-carrier protein] + a dodecanoyl-[acp] | intracellular | 2.3.1.179, 2.3.1.180, 2.3.1.41, 2.3.1.85, 2.3.1.86 | Desal_0523 or Desal_0538 or Desal_0658 or Desal_0540 | -
Dodecanoyl-[acyl-carrier protein]:malonyl-CoA C-acyltransferase(decarboxylating, oxoacyl- and enoyl-reducing) | H(+) + NADH(2-) + trans-Dodec-2-enoyl-[acp] ⇌ a dodecanoyl-[acp] + NAD(+) | intracellular | 1.3.1.9, 2.3.1.86 | Desal_2022 | -
Dodecanoyl-[acyl-carrier protein]: malonyl-CoA C-acyltransferase(decarboxylating, oxoacyl- and enoyl-reducing and thioester-hydrolysing) | H(+) + trans-Dodec-2-enoyl-[acp] + NADPH ⇌ NADP(+) + a dodecanoyl-[acp] | intracellular | 1.3.1.10, 2.3.1.85 | Desal_2022 | -
Dodecanoyl-[acyl-carrier-protein] hydrolase | H2O + a dodecanoyl-[acp] ⇌ H(+) + laurate + holo-[acyl-carrier protein] | intracellular | 3.1.2.14, 3.1.2.21 | - | -
Decanoyl-[acyl-carrier protein]:malonyl-[acyl-carrier-protein] C-acyltransferase (decarboxylating) | CO(2) + 3-Oxododecanoyl-[acp] + holo-[acyl-carrier protein] ⇌ decanoyl-[acyl-carrier protein] + carboxyacetyl-[acyl-carrier protein] | intracellular | 2.3.1.179, 2.3.1.180, 2.3.1.41, 2.3.1.85, 2.3.1.86 | Desal_0523 or Desal_0538 or Desal_0658 or Desal_0540 | -
Decanoyl-[acyl-carrier protein]:malonyl-CoA C-acyltransferase(decarboxylating, oxoacyl- and enoyl-reducing) | H(+) + NADH(2-) + trans-Dec-2-enoyl-[acp] ⇌ decanoyl-[acyl-carrier protein] + NAD(+) | intracellular | 1.3.1.9, 2.3.1.86 | Desal_2022 | -
Decanoyl-[acyl-carrier protein]:malonyl-CoA C-acyltransferase(decarboxylating, oxoacyl- and enoyl-reducing and thioester-hydrolysing) | H(+) + trans-Dec-2-enoyl-[acp] + NADPH ⇌ decanoyl-[acyl-carrier protein] + NADP(+) | intracellular | 1.3.1.10, 2.3.1.85 | Desal_2022 | -
Octanoyl-[acyl-carrier protein]:malonyl-CoA C-acyltransferase(decarboxylating, oxoacyl- and enoyl-reducing and thioester-hydrolysing) | H(+) + trans-Oct-2-enoyl-[acp] + NADPH ⇌ NADP(+) + octanoyl-[acyl-carrier protein] | intracellular | 1.3.1.10, 2.3.1.85 | Desal_2022 | -
Hexanoyl-[acyl-carrier protein]:oxoacyl- and enoyl-reducing and thioester-hydrolysing) | H(+) + trans-Hex-2-enoyl-[acp] + NADPH ⇌ Hexanoyl-[acp] + NADP(+) | intracellular | 1.3.1.10, 2.3.1.85 | Desal_2022 | -
hexanoyl-[acyl-carrier protein]:malonyl-[acyl-carrier-protein] C-acyltransferase (decarboxylating) | CO(2) + 3-Oxooctanoyl-[acp] + holo-[acyl-carrier protein] ⇌ carboxyacetyl-[acyl-carrier protein] + Hexanoyl-[acp] | intracellular | 2.3.1.179, 2.3.1.180, 2.3.1.41, 2.3.1.85, 2.3.1.86 | Desal_0523 or Desal_0538 or Desal_0658 or Desal_0540 | -
Hexanoyl-[acyl-carrier protein]:malonyl-CoA C-acyltransferase(decarboxylating, oxoacyl- and enoyl-reducing) | H(+) + NADH(2-) + trans-Hex-2-enoyl-[acp] ⇌ Hexanoyl-[acp] + NAD(+) | intracellular | 1.3.1.9, 2.3.1.86 | Desal_2022 | -
Tetradecanoyl-[acyl-carrier protein]:malonyl-CoA C-acyltransferase(decarboxylating, oxoacyl- and enoyl-reducing) | H(+) + NADH(2-) + trans-Tetradec-2-enoyl-[acp] ⇌ myristoyl-[acyl-carrier protein] + NAD(+) | intracellular | 1.3.1.9, 2.3.1.86 | Desal_2022 | -
Octanoyl-[acyl-carrier protein]:malonyl-CoA C-acyltransferase(decarboxylating, oxoacyl- and enoyl-reducing) | H(+) + NADH(2-) + trans-Oct-2-enoyl-[acp] ⇌ NAD(+) + octanoyl-[acyl-carrier protein] | intracellular | 1.3.1.9, 2.3.1.86 | Desal_2022 | -
Butyryl-[acyl-carrier protein]:malonyl-CoA C-acyltransferase(decarboxylating, oxoacyl- and enoyl-reducing) | H(+) + NADH(2-) + But-2-enoyl-[acyl-carrier protein] ⇌ Butyryl-[acp] + NAD(+) | intracellular | 1.3.1.9, 2.3.1.86 | Desal_2022 | -
butyryl-[acyl-carrier protein]:malonyl-[acyl-carrier-protein] C-acyltransferase (decarboxylating) | CO(2) + 3-Oxohexanoyl-[acp] + holo-[acyl-carrier protein] ⇌ carboxyacetyl-[acyl-carrier protein] + Butyryl-[acp] | intracellular | 2.3.1.179, 2.3.1.180, 2.3.1.41, 2.3.1.85, 2.3.1.86 | Desal_0523 or Desal_0538 or Desal_0658 or Desal_0540 | -
Butyryl-[acyl-carrier protein]:malonyl-CoA C-acyltransferase(decarboxylating, oxoacyl- and enoyl-reducing and thioester-hydrolysing) | H(+) + But-2-enoyl-[acyl-carrier protein] + NADPH ⇌ Butyryl-[acp] + NADP(+) | intracellular | 1.3.1.10 | Desal_2022 | -
Octanoyl-[acyl-carrier protein]:malonyl-[acyl-carrier-protein] C-acyltransferase (decarboxylating) | CO(2) + 3-Oxodecanoyl-[acp] + holo-[acyl-carrier protein] ⇌ carboxyacetyl-[acyl-carrier protein] + octanoyl-[acyl-carrier protein] | intracellular | 2.3.1.179, 2.3.1.180, 2.3.1.41, 2.3.1.85, 2.3.1.86 | Desal_0523 or Desal_0538 or Desal_0658 or Desal_0540 | -
Malonyl-CoA:[acyl-carrier-protein] S-malonyltransferase | CoA + carboxyacetyl-[acyl-carrier protein] ⇌ malonyl-CoA(5-) + holo-[acyl-carrier protein] | intracellular | 2.3.1.0, 2.3.1.39, 2.3.1.85, 2.3.1.86 | Desal_3757 | -
Acetyl-CoA:carbon-dioxide ligase (ADP-forming) | H(+) + malonyl-CoA(5-) + ADP + phosphate ⇌ acetyl-CoA(4-) + ATP + bicarbonate | intracellular | 6.4.1.2 | Desal_2841 | -
Palmitate:CoA ligase (AMP-forming) | diphosphate(3-) + AMP + palmitoyl-CoA ⇌ palmitate + CoA + ATP | intracellular | 6.2.1.12, 6.2.1.3 | Desal_0743 or Desal_2464 | -